AGORA2 Burkholderia cenocepacia H111: Xenobiotics metabolism
Organism: Burkholderia cenocepacia H111
92 reactions and 130 genes.

1. Atrazine: acetone transferase
   2 Atrazine + O2 ⇌ 2 Acetone + 2 Deisopropylatrazine  (cytosol)
   Genes: WL90_RS04660 or WP_006498239.1 or WL90_RS05705

2. Deethylatrazine monooxygenase
   2 Deethylatrazine + O2 ⇌ 2 Acetone + 2 Deisopropyldeethylatrazine  (cytosol)
   Genes: WP_006498239.1 or WL90_RS04660 or WL90_RS05705

3. Deisopropylatrazine monooxygenase
   2 Deisopropylatrazine + O2 ⇌ 2 Acetaldehyde + 2 Deisopropyldeethylatrazine  (cytosol)
   Genes: WL90_RS04660 or WP_006498239.1 or WL90_RS05705

4. Atrazine: Deethylatrazine methyltransferase
   2 Atrazine + O2 ⇌ 2 Acetaldehyde + 2 Deethylatrazine  (cytosol)
   Genes: WP_006498239.1 or WL90_RS05705 or WL90_RS04660

5. Acetophenone: carbon-dioxide ligase
   Acetylbenzene + CO2 ⇌ Benzoyl acetate + H+  (cytosol)
   Genes: WP_006483237.1

6. alcophosphamide:NAD+ oxidoreductase
   Aldophosphamide + H+ + NADH ⇌ Alcophosphamide + NAD+  (cytosol)
   Genes: I35_RS26230 or WP_006485962.1 or I35_RS18415 or WP_006494966.1 or WP_006490967.1 or WP_043204735.1 or WP_006495681.1 or WP_043205770.1 or WP_006494194.1 or I35_RS30870 or WP_006498219.1 or WL90_RS26380 or WL90_RS13960 or I35_RS15875 or WP_006497650.1 or WP_006497316.1 or WP_006497966.1 or WP_006498291.1 or I35_RS23570 or I35_RS30380 or I35_RS21255 or I35_RS18865 or WL90_RS28520 or WP_006495784.1 or WP_034202077.1 or I35_RS20200

7. benzene-1,4-dicarboxylate, NADH:oxygen oxidoreductase
   1,4-Benzenedicarboxylic acid + H+ + NADH + O2 → (3S,4R)-3,4-Dihydroxycyclohexa-1,5-diene-1,4-dicarboxylate + NAD+  (cytosol)
   Genes: WP_006489296.1

8. N(alpha)-Benzyloxycarbonyl-L-leucine urethanehydrolase
   N(alpha)-Benzyloxycarbonyl-L-leucine + H2O + H+ ⇌ Hydroxymethylbenzene|Phenylcarbinol|Phenylmethanol|Benzenemethanol|alpha-Hydroxytoluene|Benzyl alcohol + CO2 + L-leucine  (cytosol)
   Genes: I35_RS10850 or hutG

9. toluene, ferredoxin:oxygen oxidoreductase
   Hydroxymethylbenzene|Phenylcarbinol|Phenylmethanol|Benzenemethanol|alpha-Hydroxytoluene|Benzyl alcohol + Oxidized ferredoxin + H2O ⇌ Reduced ferredoxin + O2 + Toluene  (cytosol)
   Genes: WL90_RS05705 or WP_006498239.1 or WL90_RS04660

10. 4-Chlorobiphenyl Reductase
   4-Monochloro-biphenyl + H+ + NADPH + O2 → cis-2,3-Dihydro-2,3-dihydroxy-4-chlorobiphenyl + NADP+  (cytosol)
   Genes: WP_006494769.1

11. 2-carboxybenzaldehyde dehydrogenase
   H2O + NAD+ + o-Formylbenzoic acid ⇌ 2 H+ + NADH + Phthalate  (cytosol)
   Genes: I35_RS21020 or asd

12. 2-Hydroxy-6-oxo-6-(2-carboxyphenyl)-hexa-2,4-dienoate hydrolase
   2-Hydroxy-6-oxo-6-(2-carboxyphenyl)-hexa-2,4-dienoate + H2O ⇌ H+ + 2-Oxopent-4-enoate + Phthalate  (cytosol)
   Genes: I35_RS08190 or I35_RS08105

13. 2-Hydroxy-6-oxo-(2-aminophenyl)-hexa-2,4-dienoate benzoylhydrolase
   2-Hydroxy-6-oxo-(2-aminophenyl)-hexa-2,4-dienoate + H2O ⇌ anthranilate + H+ + 2-Oxopent-4-enoate  (cytosol)
   Genes: I35_RS08190 or I35_RS08105

14. 2-Hydroxy-6-oxo-octa-2,4-dienoate acylhydrolase
   2-Hydroxy-6-oxo-octa-2,4-dienoate + H2O ⇌ H+ + 2-Oxopent-4-enoate + Propionate  (cytosol)
   Genes: I35_RS08105 or I35_RS08190

15. 2-chloro-2,5-dihydro-5-oxofuran-2-acetate lyase
   H+ + 2,3,5-Trichloro-cis,cis-muconate ⇌ Hydrochloric Acid + 2,5-Dichloro-carboxymethylenebut-2-en-4-olide  (cytosol)
   Genes: WP_006498022.1

16. 3-Chloro-cis,cis-muconate cycloisomerisation
   3-Chloro-cis,cis-muconate + H+ ⇌ Hydrochloric Acid + 4-Carboxymethylenebut-2-en-4-olide  (cytosol)
   Genes: WP_006498022.1

17. 2,5-Dichloro-cis,cis-muconate synthase
   Hydrochloric Acid + trans-2-Chlorodienelactone ⇌ 2,5-Dichloro-cis,cis-muconate + H+  (cytosol)
   Genes: WP_006498022.1

18. Dichloromethane chloride-lyase (chloride-hydrolysing)
   Dichloromethane + H2O ⇌ 2 Hydrochloric Acid + formaldehyde  (cytosol)
   Genes: WL90_RS00395 or I35_RS00065 or I35_RS01980 or WL90_RS02380

19. formaldehyde:NAD+ oxidoreductase (mycothiol-formylating)
   formaldehyde + Mycothiol + NAD+ ⇌ H+ + NADH + S-Formylmycothiol  (cytosol)
   Genes: I35_RS21020 or asd

20. Cycloeucalenol lyase (cyclopropane-decyclizing)
   Cycloeucalenol ⇌ Obtusifoliol  (cytosol)
   Genes: WP_006496191.1 or I35_RS03500 or I35_RS29205 or WL90_RS04010

21. Cyclohexylamine:oxygen oxidoreductase (deaminating)
   Cyclohexylamine + H2O + O2 → Cyclohexanone + Hydrogen peroxide + Ammonium  (cytosol)
   Genes: I35_RS12890 or nadB

22. (1-Hydroxycyclohexan-1-yl)acetyl-CoA cyclohexanone-lyase
   (1-Hydroxycyclohexan-1-yl)acetyl-CoA ⇌ Acetyl-CoA + Cyclohexanone + H+  (cytosol)
   Genes: dmpG or WP_006498893.1 or I35_RS23810 or I35_RS26455

23. Acetyl-CoA:chloramphenicol O3-acetyltransferase
   Acetyl-CoA + Chloramphenicol ⇌ Chloramphenicol 3-acetate + CoA  (cytosol)
   Genes: I35_RS15850 or metX

24. Cyanohydrin benzaldehyde-lyase
   Cyanohydrin ⇌ hydrogen cyanide + Ketone  (cytosol)
   Genes: eda

25. Cyclohexane Reductase (NADH)
   Cyclohexane + H+ + NADH + O2 → Cyclohexanol + H2O + NAD+  (cytosol)
   Genes: WL90_RS05705 or WP_006498239.1 or WL90_RS04660

26. cyclic-imide amidohydrolase (decyclicizing)
   H2O + 2,5-Pyrroledione ⇌ H+ + Maleamate  (cytosol)
   Genes: WP_006498604.1 or I35_RS34250

27. cis-2-Chloro-4-carboxymethylenebut-2-en-1,4-olide cis-trans-isomerase
   cis-2-Chlorodienelactone ⇌ trans-2-Chlorodienelactone  (cytosol)
   Genes: I35_RS14400 or WP_006499022.1 or WP_006495051.1 or I35_RS22080

28. 4-chlorophenol,NADPH:oxygen oxidoreductase (6-hydroxylating)
   H+ + NADPH + O2 + Parachlorophenol → 4-Chlorocatechol + H2O + NADP+  (cytosol)
   Genes: I35_RS24880 or I35_RS19195 or I35_RS26225

29. cis-3-Chloro-2-propene-1-ol:NAD+ oxidoreductase
   cis-3-Chloro-2-propene-1-ol + NAD+ ⇌ cis-3-Chloroallyl aldehyde + H+ + NADH  (cytosol)
   Genes: I35_RS30870 or WP_006498219.1 or I35_RS18415 or WP_006485962.1 or I35_RS26230 or WP_043205770.1 or WP_006494194.1 or WP_006495681.1 or WP_043204735.1 or WP_006490967.1 or WP_006494966.1 or I35_RS18865 or I35_RS21255 or I35_RS30380 or I35_RS23570 or I35_RS20200 or WP_034202077.1 or WP_006495784.1 or WL90_RS28520 or WP_006497650.1 or I35_RS15875 or WL90_RS13960 or WL90_RS26380 or WP_006498291.1 or WP_006497966.1 or WP_006497316.1

30. citalopram aldehyde:oxygen oxidoreductase
   Citalopram aldehyde + H2O + O2 → Citalopram propionic acid + Hydrogen peroxide + H+  (cytosol)
   Genes: WP_006498784.1 or WP_006496153.1 or WP_006494840.1

31. Cephalosporin-C acetylhdrolase
   Cephalosporin C + H2O ⇌ Acetate + Deacetylcephalosporin C + H+  (cytosol)
   Genes: WP_043206159.1 or WL90_RS01085 or WP_006483507.1 or WP_006498100.1 or WP_006497240.1 or WP_006486435.1

32. Malonyl-CoA:3,4-dichloroaniline N-malonyltransferase
   3,4-Dichloroaniline + Malonyl-CoA ⇌ N-(3,4-Dichlorophenyl)-malonamate + CoA  (cytosol)
   Genes: WL90_RS29980

33. 2,4-dichlorophenol,NADPH:oxygen oxidoreductase(6-hydroxylating)
   2,4-Dichlorophenol + H+ + NADPH + O2 → 3,5-Dichlorocatechol + H2O + NADP+  (cytosol)
   Genes: I35_RS24880 or I35_RS19195 or I35_RS26225

34. 2,4-dihydroxyacetophenone oxidoreductase (C-C-bond-cleaving)
   2,4-Dihydroxyacetophenone + O2 ⇌ 4-hydroxybenzoate + Formate + 2 H+  (cytosol)
   Genes: I35_RS22890 or I35_RS16750 or WL90_RS21505 or WP_006494923.1

35. 5,6-dihydro-5-fluorouracil amidohydrolase
   5,6-Dihydro-5-fluorouracil + H2O ⇌ alpha-Fluoro-beta-ureidopropionic acid + H+  (cytosol)
   Genes: I35_RS26675 or I35_RS24710 or I35_RS30790

36. Diisopropyl-fluorophosphate fluorohydrolase
   H2O + Isoflurophate ⇌ Diisopropyl phosphate + 2 H+ + Hydrogen fluoride  (cytosol)
   Genes: I35_RS28385 or phnA or WP_006489490.1

37. 5-deoxy-5-fluorocytidine aminohydrolase
   5-Deoxy-5-fluorocytidine + H2O + H+ ⇌ 5-Deoxy-5-fluorouridine + Ammonium  (cytosol)
   Genes: I35_RS10715

38. 2,5-Dioxopiperazine amidohydrolase
   2,5-Dioxopiperazine + H2O ⇌ Glycylglycine  (cytosol)
   Genes: WP_006496621.1 or WP_006496620.1

39. 9,10-Epoxyoctadecatrienoate hydrolase
   (10E,12Z,15Z)-(9S)-9-Hydroperoxyoctadeca-10,12,15-trienoic acid ⇌ 9,10-Epoxyoctadecatrienoic acid + H2O  (cytosol)
   Genes: WL90_RS00380

40. N-Formimino-L-aspartate hydroxylase
   N-Formimino-L-aspartate ⇌ H2O + Imidazolone acetate  (cytosol)
   Genes: I35_RS23430 or WP_012492272.1

41. 4-formylbenzenesulfonate:NAD+ oxidoreductase
   4-Sulfobenzaldehyde + H2O + NAD+ ⇌ 4-Sulfobenzoate + 2 H+ + NADH  (cytosol)
   Genes: WP_006494301.1 or WP_006496488.1

42. ATP:5-fluorodeoxyuridine 5-phosphotransferase
   5-Fluorodeoxyuridine + ATP ⇌ 5-Fluorodeoxyuridine monophosphate + ADP  (cytosol)
   Genes: WP_006497782.1 or WP_006497462.1

43. 5-fluoromuconolactone lyase (decyclizing)
   2-Fluoro-cis,cis-muconate + H+ ⇌ 5-Fluoromuconolactone  (cytosol)
   Genes: WP_006498022.1

44. 5-fluorouridine monophosphate:diphosphate phospho-alpha-D-ribosyl-transferase
   5-Fluorouracil + H+ + 5-Phospho-alpha-D-ribose 1-diphosphate ⇌ 5-Fluorouridine monophosphate + Diphosphate  (cytosol)
   Genes: purF or WP_043206206.1 or I35_RS21080

45. ATP:guanidinoethyyl-methyl-phosphate phosphotransferase
   ATP + Guanidinoethyl methyl phosphate ⇌ ADP + H+ + N-Phosphoguanidinoethyl methyl phosphate  (cytosol)
   Genes: WP_006482508.1 or I35_RS05905

46. 4-Hydroxybenzoylformate carboxy-lyase
   4-Hydroxybenzoylformate + H+ ⇌ 4-Hydroxybenzaldehyde (iJN746) + CO2  (cytosol)
   Genes: I35_RS19765 or I35_RS16645 or I35_RS31475

47. 2-Hydroxy-cyclohexan-1-one amidohydrolase
   epsilon-Caprolactam + H2O ⇌ 6-Aminohexanoate  (cytosol)
   Genes: WP_012492272.1 or I35_RS23430

48. 6-aminohexanoate transaminase
   6-Aminohexanoate + 2-Oxoglutarate ⇌ 6-Oxohexanoate + L-glutamate  (cytosol)
   Genes: WP_006496135.1

49. cyclohexane-1,2-dione acylhydrolase (decyclizing)
   6-Oxohexanoate + H+ ⇌ Cyclohexan-1,2-dione + H2O  (cytosol)
   Genes: WP_006496704.1 or I35_RS22075 or I35_RS03425

50. 4, 5-Dihydro-4-Hydroxy-5-S-Glutathionyl-Benzo[A]Pyrene Glutathione-Lyase (Epoxide-Forming), EC 2.5.1.18
   4,5-Dihydro-4-Hydroxy-5-S-Glutathionyl-Benzo[A]Pyrene ⇌ Benzo[a]pyrene-4,5-oxide + Reduced glutathione + H+  (cytosol)
   Genes: I35_RS22695 or I35_RS26265
   KEGG R07083

51. aldophosphamide:glutathione R-transferase
   Aldophosphamide + Reduced glutathione ⇌ 4-Glutathionyl cyclophosphamide + H2O  (cytosol)
   Genes: I35_RS26265 or I35_RS22695

52. 7, 8-Dihydro-7-Hydroxy-8-S-Glutathionyl-Benzo[A]Pyrene Hydrolase, EC 2.5.1.18
   Benzo[A]Pyrene-7,8-Diol + Reduced glutathione + H+ → 7,8-Dihydro-7-Hydroxy-8-S-Glutathionyl-Benzo[A]Pyrene + H2O  (cytosol)
   Genes: I35_RS26265 or I35_RS22695
   KEGG R07084

53. (1S)-Hydroxy- (2S)-Glutathionyl-1, 2-Dihydronaphthalene Glutathione-Lyase (Epoxide-Forming), EC 2.5.1.18
   (1S,2R)-Naphthalene 1,2-Oxide + Reduced glutathione → (1S)-Hydroxy-(2S)-glutathionyl-1,2-dihydronaphthalene + H+  (cytosol)
   Genes: I35_RS22695 or I35_RS26265
   KEGG R07004

54. Trichloroethene:Glutathione S- (1, 2-Dichlorovinyl)Transferase, EC 2.5.1.18
   Trichloroethene + Reduced glutathione → Hydrochloric Acid + S-(1,2-Dichlorovinyl)glutathione  (cytosol)
   Genes: I35_RS26265 or I35_RS22695
   KEGG R07100

55. 3, 4-Dihydro-3-Hydroxy-4-S-Glutathionyl Bromobenzene Glutathione-Lyase (Epoxide-Forming), EC 2.5.1.18
   Bromobenzene-3,4-Oxide + Reduced glutathione + H+ → 3,4-Dihydro-3-Hydroxy-4-S-Glutathionyl Bromobenzene  (cytosol)
   Genes: I35_RS26265 or I35_RS22695
   KEGG R07069

56. 2, 3-Dihydro-2-S-Glutathionyl-3-Hydroxy Bromobenzene Glutathione-Lyase (Epoxide-Forming), EC 2.5.1.18
   Bromobenzene-2,3-Oxide + Reduced glutathione + H+ → 2,3-Dihydro-2-S-Glutathionyl-3-Hydroxy Bromobenzene  (cytosol)
   Genes: I35_RS22695 or I35_RS26265
   KEGG R07070

57. 1-Nitro-5-Hydroxy-6-Glutathionyl-5, 6-Dihydronaphthalene Glutathione-Lyase (Epoxide-Forming), EC 2.5.1.18
   1-Nitronaphthalene-5,6-Oxide + Reduced glutathione + H+ → 1-Nitro-5-Hydroxy-6-Glutathionyl-5,6-Dihydronaphthalene  (cytosol)
   Genes: I35_RS26265 or I35_RS22695
   KEGG R07025

58. 1-Nitro-5-Glutathionyl-6-Hydroxy-5, 6-Dihydronaphthalene Glutathione-Lyase (Epoxide-Forming), EC 2.5.1.18
   1-Nitronaphthalene-5,6-Oxide + Reduced glutathione + H+ → 1-Nitro-5-Glutathionyl-6-Hydroxy-5,6-Dihydronaphthalene  (cytosol)
   Genes: I35_RS22695 or I35_RS26265
   KEGG R07026

59. 1-Nitro-7-Hydroxy-8-Glutathionyl-7, 8-Dihydronaphthalene Glutathione-Lyase (Epoxide-Forming), EC 2.5.1.18
   1-Nitronaphthalene-7,8-Oxide + Reduced glutathione + H+ → 1-Nitro-7-Hydroxy-8-Glutathionyl-7,8-Dihydronaphthalene  (cytosol)
   Genes: I35_RS22695 or I35_RS26265
   KEGG R07023

60. 1-Nitro-7-Glutathionyl-8-Hydroxy-7, 8-Dihydronaphthalene Glutathione-Lyase (Epoxide-Forming), EC 2.5.1.18
   1-Nitronaphthalene-7,8-Oxide + Reduced glutathione + H+ → 1-Nitro-7-Glutathionyl-8-Hydroxy-7,8-Dihydronaphthalene  (cytosol)
   Genes: I35_RS22695 or I35_RS26265
   KEGG R07024

61. S- (2, 2-Dichloro-1-Hydroxy)Ethyl-Glutathione 2, 2-Dichloroacetaldehyde-Lyase (Glutathione-Forming), EC 2.5.1.18
   2,2-Dichloroacetaldehyde + Reduced glutathione + H+ → S-(2,2-Dichloro-1-Hydroxy)Ethyl Glutathione  (cytosol)
   Genes: I35_RS26265 or I35_RS22695
   KEGG R07091

62. 1, 1-Dichloroethylene-Epoxide:Glutathione S- (Chloroepoxyethyl)Transferase [2- (S-Glutathionyl)Acetyl-Chloride-Forming], EC 2.5.1.18
   1,1-Dichloroethylene Epoxide + Reduced glutathione → 2-(S-Glutathionyl)acetyl chloride + Hydrochloric Acid  (cytosol)
   Genes: I35_RS26265 or I35_RS22695
   KEGG R07092

63. 2- (S-Glutathionyl)Acetyl-Chloride:Glutathione 2- (S-Glutathionyl)Acetyltransferase, EC 2.5.1.18
   2-(S-Glutathionyl)acetyl chloride + Reduced glutathione → 2-(S-Glutathionyl)acetyl glutathione + Hydrochloric Acid  (cytosol)
   Genes: I35_RS22695 or I35_RS26265
   KEGG R07094

64. Chloroacetyl-Chloride:Glutathione S-Chloroacetyltransferase, EC 2.5.1.18
   Chloroacetyl Chloride + Reduced glutathione → Hydrochloric Acid + S-(2-Chloroacetyl)glutathione  (cytosol)
   Genes: I35_RS22695 or I35_RS26265
   KEGG R07093

65. Glutathione Transferase, EC 2.5.1.18
   2-Bromoacetaldehyde + Reduced glutathione → Hydrobromic Acid + S-(Formylmethyl)glutathione + 2 H+  (cytosol)
   Genes: I35_RS22695 or I35_RS26265
   KEGG R07116

66. 1, 2-Dibromoethane:Glutathione Ethylenetransferase (Episulfonium-Forming)
   1,2-Dibromoethane + Reduced glutathione → Glutathione episulfonium ion + 2 Hydrobromic Acid + 2 H+  (cytosol)
   Genes: I35_RS22695 or I35_RS26265
   KEGG R07113

67. Trichloroethanol:NAD+ Oxidoreductase, EC 1.1.1.1
   Chloral Hydrate + H+ + NADH → Trichloroethanol + H2O + NAD+  (cytosol)
   Genes: WP_006498219.1 or I35_RS30870 or WP_043205770.1 or WP_006494194.1 or WP_006495681.1 or WP_043204735.1 or WP_006490967.1 or WP_006494966.1 or I35_RS18415 or WP_006485962.1 or I35_RS26230 or I35_RS20200 or WP_034202077.1 or WP_006495784.1 or WL90_RS28520 or I35_RS18865 or I35_RS21255 or I35_RS30380 or I35_RS23570 or WP_006498291.1 or WP_006497966.1 or WP_006497316.1 or WP_006497650.1 or I35_RS15875 or WL90_RS13960 or WL90_RS26380
   KEGG R07105

68. 4-Hydroxymethylsalicylaldehyde: NAD+ Oxidoreductase
   2-Hydroxy-4-hydroxymethyl-benzaldehyde + H2O + NAD+ ⇌ 4-Hydroxymethylsalicylate + 2 H+ + NADH  (cytosol)
   Genes: asd or I35_RS21020

69. 1-Hydroxy-2-naphthaldehyde: NAD+ Oxidoreductase
   1-Hydroxy-2-naphthaldehyde + H2O + NAD+ ⇌ 1-Hydroxy-2-naphthoate + 2 H+ + NADH  (cytosol)
   Genes: asd or I35_RS21020

70. 2-hydroxy-6-oxocyclohexane-1-carbonyl-CoA hydrolase (decyclizing)
   6-Oxo-2-hydroxycyclohexane-1-carboxyl-CoA + H2O ⇌ 3-Hydroxypimelyl-CoA + H+  (cytosol)
   Genes: I35_RS13385 or WP_006496503.1

71. 6-oxocyclohex-1-ene-1-carbonyl-CoA hydrolase (decyclizing)
   6-Ketoxycyclohex-1-ene-1-carboxyl-CoA + 2 H2O ⇌ 3-Hydroxypimelyl-CoA + H+  (cytosol)
   Genes: I35_RS08190 or I35_RS08105

72. 4-hydroxy-5-phenyltetrahydro-1,3-oxazin-2-one:NAD+ oxidoreductase
   4-Hydroxy-5-phenyltetrahydro-1,3-oxazin-2-one + NAD+ ⇌ 5-Phenyl-1,3-oxazinane-2,4-dione + H+ + NADH  (cytosol)
   Genes: WL90_RS26380 or WP_006497650.1 or I35_RS15875 or WL90_RS13960 or WP_006497966.1 or WP_006497316.1 or WP_006498291.1 or I35_RS23570 or I35_RS18865 or I35_RS21255 or I35_RS30380 or WL90_RS28520 or WP_006495784.1 or I35_RS20200 or WP_034202077.1 or WP_006485962.1 or I35_RS26230 or I35_RS18415 or WP_043204735.1 or WP_006495681.1 or WP_006490967.1 or WP_006494966.1 or WP_043205770.1 or WP_006494194.1 or I35_RS30870 or WP_006498219.1

73. 3-Isopropylbut-3-enoyl-CoA thioesterase
   3-Isopropylbut-3-enoyl-CoA + H2O ⇌ 3-Isopropylbut-3-enoic acid + CoA + 2 H+  (cytosol)
   Genes: I35_RS13385 or WP_006496503.1

74. 4-Isopropenyl-2-oxy-cyclohexanecarboxyl-CoA Hydrolase
   4-Isopropenyl-2-ketocyclohexane-1-carboxyl-CoA + H2O ⇌ 3-Isopropenylpimelyl-CoA + H+  (cytosol)
   Genes: I35_RS08190 or I35_RS08105

75. 2-Ketocyclohexane-1-carboxyl-CoA Hydrolase
   2-Oxocyclohexane-1-carbonyl-CoA + H2O ⇌ 2 H+ + Pimeloyl-CoA  (cytosol)
   Genes: I35_RS13385 or WP_006496503.1

76. ATP:5-methyldeoxycytidine-5-phosphate phosphotransferase
   ATP + Deoxy-5-methylcytidylate ⇌ 5-Methyldeoxycytidine diphosphate + ADP  (cytosol)
   Genes: pyrH

77. Methylenediurea aminohydrolase
   2 H2O + 2 H+ + Methylenediurea ⇌ CO2 + N-(Hydroxymethyl)urea + 2 Ammonium  (cytosol)
   Genes: WP_006476931.1 or I35_RS09790 or alc or I35_RS02575

78. Methylenediurea aminohydrolase
   H2O + Methylenediurea ⇌ N-(Carboxyaminomethyl)urea + Ammonium  (cytosol)
   Genes: alc or I35_RS02575 or WP_006476931.1 or I35_RS09790

79. 3-Methylsalicylaldehyde: NAD+ Oxidoreductase
   H2O + 2-Hydroxy-3-methylbenzaldehyde + NAD+ ⇌ 3-Methylsalicylate + 2 H+ + NADH  (cytosol)
   Genes: I35_RS21020 or asd

80. narbomycin,reduced ferredoxin:oxygen oxidoreductase (pikromycin-forming)
   H+ + NADPH + Narbomycin + O2 → H2O + NADP+ + Pikromycin  (cytosol)
   Genes: WP_043204605.1

81. 1-Naphthaldehyde: NAD+ Oxidoreductase
   1-Naphthaldehyde + H2O + NAD+ ⇌ alpha-Naphthoic acid + 2 H+ + NADH  (cytosol)
   Genes: I35_RS21020 or asd

82. 2-Naphthaldehyde: NAD+ Oxidoreductase
   2-Naphthaldehyde + H2O + NAD+ ⇌ beta-Naphthoic acid + 2 H+ + NADH  (cytosol)
   Genes: I35_RS21020 or asd

83. 6-Oxo-2-hydroxy-7-(4-chlorophenyl)-3,8,8-trichloroocta-2E,4E,7E-trienoate hydrolase
   6-Oxo-2-hydroxy-7-(4-chlorophenyl)-3,8,8-trichloroocta-2E,4E,7E- trienoate + H2O ⇌ 2-(4-Chlorophenyl)-3,3-dichloropropenoate + H+ + 2-Hydroxy-3-chloropenta-2,4-dienoate  (cytosol)
   Genes: I35_RS08105 or I35_RS08190

84. Penicillin hydrolase
   H2O + Penicillin ⇌ H+ + Penicilloic acid  (cytosol)
   Genes: I35_RS26675 or I35_RS24710 or I35_RS30790

85. Pentanamide amidohydrolase
   H2O + Pentanamide ⇌ Valeric Acid + Ammonium  (cytosol)
   Genes: WL90_RS15335 or WP_006483176.1 or WP_006495515.1 or WL90_RS15340 or I35_RS31450

86. Penicillin G Hydrolase
   H2O + Penicillin G → Benzylpenicilloic acid + H+  (cytosol)
   Genes: I35_RS26675 or I35_RS30790 or I35_RS24710

87. 2-phenyl-1,3-propanediol monocarbamate:NAD+ oxidoreductase
   2-Phenyl-1,3-propanediol monocarbamate + NAD+ ⇌ 3-Carbamoyl-2-phenylpropionaldehyde + H+ + NADH  (cytosol)
   Genes: WP_006498219.1 or I35_RS30870 or WP_006494966.1 or WP_006490967.1 or WP_006495681.1 or WP_043204735.1 or WP_043205770.1 or WP_006494194.1 or I35_RS26230 or WP_006485962.1 or I35_RS18415 or WL90_RS28520 or WP_006495784.1 or WP_034202077.1 or I35_RS20200 or I35_RS23570 or I35_RS30380 or I35_RS18865 or I35_RS21255 or WP_006497316.1 or WP_006497966.1 or WP_006498291.1 or WL90_RS26380 or I35_RS15875 or WL90_RS13960 or WP_006497650.1

88. ATP:streptomycin 6-phosphotransferase
   ATP + Streptomycin ⇌ ADP + Streptomycin 6-phosphate  (cytosol)
   Genes: WP_006497491.1 or I35_RS03120

89. Styrene-oxide isomerase
   Styrene oxide ⇌ phenylacetaldehyde  (cytosol)
   Genes: WL90_RS08660

90. trans-3-Chloro-2-propene-1-ol:NAD+ oxidoreductase
   NAD+ + trans-3-Chloro-2-propene-1-ol ⇌ H+ + NADH + trans-3-Chloroallyl aldehyde  (cytosol)
   Genes: WP_034202077.1 or I35_RS20200 or WL90_RS28520 or WP_006495784.1 or I35_RS30380 or I35_RS18865 or I35_RS21255 or I35_RS23570 or WP_006498291.1 or WP_006497316.1 or WP_006497966.1 or WL90_RS13960 or I35_RS15875 or WP_006497650.1 or WL90_RS26380 or WP_006498219.1 or I35_RS30870 or WP_043205770.1 or WP_006494194.1 or WP_006494966.1 or WP_006490967.1 or WP_043204735.1 or WP_006495681.1 or I35_RS18415 or I35_RS26230 or WP_006485962.1

91. 6-thioinosine 5-monophosphate:NAD+ oxidoreductase
   6-Thioinosine 5-monophosphate + H2O + NAD+ ⇌ 6-Thioxanthine 5-monophosphate + H+ + NADH  (cytosol)
   Genes: WP_006495081.1 or guaB

92. ATP:viomycin O-phosphotransferase
   ATP + Viomycin ⇌ ADP + H+ + O-Phosphoviomycin  (cytosol)
   Genes: WP_006496526.1 or I35_RS11480 or WL90_RS12000

Genes: WL90_RS04660, WP_006498239.1, WL90_RS05705, WP_006496135.1, WP_006483237.1, I35_RS26265, I35_RS22695, I35_RS26230, WP_006485962.1, I35_RS18415, WP_006494966.1, WP_006490967.1, WP_043204735.1, WP_006495681.1, WP_043205770.1, WP_006494194.1, I35_RS30870, WP_006498219.1, WL90_RS26380, WL90_RS13960, I35_RS15875, WP_006497650.1, WP_006497316.1, WP_006497966.1, WP_006498291.1, I35_RS23570, I35_RS30380, I35_RS21255, I35_RS18865, WL90_RS28520, WP_006495784.1, WP_034202077.1, I35_RS20200, WP_006489296.1, I35_RS10850, hutG, WP_006494769.1, I35_RS21020, asd, WP_006498022.1, WP_006496191.1, I35_RS03500, I35_RS29205, WL90_RS04010, I35_RS12890, nadB, WP_006496704.1, I35_RS22075, I35_RS03425, I35_RS15850, metX, eda, WP_006498604.1, I35_RS34250, I35_RS14400, WP_006499022.1, WP_006495051.1, I35_RS22080, I35_RS24880, I35_RS19195, I35_RS26225, WP_006498784.1, WP_006496153.1, WP_006494840.1, WP_043206159.1, WL90_RS01085, WP_006483507.1, WP_006498100.1, WP_006497240.1, WP_006486435.1, WL90_RS29980, WL90_RS00395, I35_RS00065, I35_RS01980, WL90_RS02380, I35_RS22890, I35_RS16750, WL90_RS21505, WP_006494923.1, I35_RS26675, I35_RS24710, I35_RS30790, I35_RS28385, phnA, WP_006489490.1, I35_RS10715, WP_006496621.1, WP_006496620.1, WL90_RS00380, I35_RS23430, WP_012492272.1, WP_006494301.1, WP_006496488.1, WP_006497782.1, WP_006497462.1, purF, WP_043206206.1, I35_RS21080, WP_006482508.1, I35_RS05905, I35_RS19765, I35_RS16645, I35_RS31475, dmpG, WP_006498893.1, I35_RS23810, I35_RS26455, I35_RS08190, I35_RS08105, I35_RS13385, WP_006496503.1, pyrH, WP_006476931.1, I35_RS09790, alc, I35_RS02575, WP_043204605.1, WL90_RS15335, WP_006483176.1, WP_006495515.1, WL90_RS15340, I35_RS31450, WP_006497491.1, I35_RS03120, WL90_RS08660, WP_006495081.1, guaB, WP_006496526.1, I35_RS11480, WL90_RS12000